3-hydroxypropanoate cycle in an organism or community that the file does not name
Subsystem of filtered-Reactions.tbl (DriesClose/Validation-PaRMMoSaHN), a genome-scale metabolic model of an organism or community that the file does not name. It holds 5 reactions and 4 genes.

- ATP + H2CO3 + Propionyl-CoA -> H+ + ADP + Phosphate + D-methylmalonyl-CoA in the cytosol. Propanoyl-CoA:carbon-dioxide ligase (ADP-forming) (EC 6.4.1.3), encoded by OCPOBL_06145.
- Acetyl-CoA + carboxybiotin -> Malonyl-CoA + BIOT in the cytosol. Acetyl-CoA carbon-dioxide ligase (EC 2.1.3.15), encoded by OCPOBL_03350.
- 4 H+ + ATP + H2CO3 + Butyryl-CoA -> ADP + Phosphate + Ethylmalonyl-CoA in the cytosol. butanoyl-CoA:carbon-dioxide ligase (ADP-forming) (EC 6.4.1.3), encoded by OCPOBL_06145.
- ATP + H2CO3 + Holo-[carboxylase] -> H+ + ADP + Phosphate + Carboxybiotin-carboxyl-carrier protein in the cytosol. biotin-carboxyl-carrier-protein:carbon-dioxide ligase (ADP-forming) (EC 6.3.4.14), encoded by OCPOBL_02505 or OCPOBL_03345.
- Acetyl-CoA + Carboxybiotin-carboxyl-carrier protein -> Malonyl-CoA + Holo-[carboxylase] in the cytosol. Acetyl-CoA:carbon-dioxide ligase (ADP-forming) (EC 2.1.3.15), encoded by OCPOBL_03350.